Geraniol degradation in Lacticaseibacillus rhamnosus
Subsystem of Lactobacillus rhamnosus strain IBL027 (Tjmoutinho/Lactobacillus), a genome-scale metabolic model of Lacticaseibacillus rhamnosus. It holds 3 reactions and 1 gene.
The model file names no subsystems; reactions are grouped by the subsystem or pathway that their identifiers have in BiGG, VMH, KEGG or MetaCyc, so a group may be only a fragment of its pathway.

1. rxn07875 (rxn07875_c), EC 1.2.1.-, 1.2.1.86
   H2O + NAD + Geranial <=> NADH + 2 H+ + Geranic acid  (cytosol)
   Genes: 47715_._314_._peg_._2184

2. rxn07876 (rxn07876_c), EC 1.2.1.-
   H2O + NAD + (R)-(+)-Citronellal <=> NADH + 2 H+ + Citronellate  (cytosol)
   Genes: 47715_._314_._peg_._2184

3. rxn07885 (rxn07885_c), EC 1.2.1.-
   H2O + NAD + (S)-(-)-Citronellal <=> NADH + 2 H+ + Citronellate  (cytosol)
   Genes: 47715_._314_._peg_._2184